Transport, extracellular in Cutibacterium avidum 44067
Subsystem of Propionibacterium avidum 44067 (epalanques/MSBHH), a genome-scale metabolic model of Cutibacterium avidum 44067. It holds 142 reactions and 104 genes.

1. 4-Hydroxybenzoate transport via proton symport (4HBZt2)
   H+ [extracellular] + 4-hydroxybenzoate [extracellular] ⇌ H+ [cytosol] + 4-hydroxybenzoate [cytosol]
   Genes: unknown gene

2. N-Acetyl-D-glucosamine transport via PEP:Pyr PTS (ACGApts), EC 2.7.1.69
   N-acetyl-D-glucosamine [extracellular] + Phosphoenolpyruvate [cytosol] → N-acetyl-D-glucosamine 6-phosphate(2-) [cytosol] + pyruvate [cytosol]
   Genes: (g.30858.CDS.1571 or g.30858.CDS.1922) and (g.30858.CDS.1571 or g.30858.CDS.1922) and (g.30858.CDS.2206 or g.30858.CDS.1961) and g.30858.CDS.1884

3. Adenosylcobalamin transport via ABC system (ADOCBLabc)
   H2O [cytosol] + ATP [cytosol] + Adenosylcobalamin [extracellular] → H+ [cytosol] + phosphate [cytosol] + ADP [cytosol] + Adenosylcobalamin [cytosol]
   Genes: unknown gene and g.30858.CDS.2070 and unknown gene

4. L-alanyl-L-aspartate transport via ABC system (ALAASPabc)
   H2O [cytosol] + ATP [cytosol] + L-alanyl-L-aspartate [extracellular] → H+ [cytosol] + phosphate [cytosol] + ADP [cytosol] + L-alanyl-L-aspartate [cytosol]
   Genes: g.30858.CDS.402 or g.30858.CDS.299 or g.30858.CDS.754 or g.30858.CDS.177 or g.30858.CDS.342 or g.30858.CDS.223 or g.30858.CDS.711 or g.30858.CDS.1157

5. L-alanyl-L-glutamine transport via ABC system (ALAGLNabc)
   H2O [cytosol] + ATP [cytosol] + L-alanyl-L-glutamine [extracellular] → H+ [cytosol] + phosphate [cytosol] + ADP [cytosol] + L-alanyl-L-glutamine [cytosol]
   Genes: g.30858.CDS.299 or g.30858.CDS.402 or g.30858.CDS.754 or g.30858.CDS.223 or g.30858.CDS.342 or g.30858.CDS.177 or g.30858.CDS.1157 or g.30858.CDS.711

6. L-alanyl-L-glutamate transport via ABC system (ALAGLUabc)
   H2O [cytosol] + ATP [cytosol] + L-alanyl-L-glutamate [extracellular] → H+ [cytosol] + phosphate [cytosol] + ADP [cytosol] + L-alanyl-L-glutamate [cytosol]
   Genes: g.30858.CDS.402 or g.30858.CDS.299 or g.30858.CDS.754 or g.30858.CDS.177 or g.30858.CDS.223 or g.30858.CDS.342 or g.30858.CDS.1157 or g.30858.CDS.711

7. L-alanylglycine transport via ABC system (ALAGLYabc)
   H2O [cytosol] + ATP [cytosol] + L-alanylglycine [extracellular] → H+ [cytosol] + phosphate [cytosol] + ADP [cytosol] + L-alanylglycine [cytosol]
   Genes: g.30858.CDS.299 or g.30858.CDS.402 or g.30858.CDS.754 or g.30858.CDS.177 or g.30858.CDS.342 or g.30858.CDS.223 or g.30858.CDS.711 or g.30858.CDS.1157

8. L-alanyl-L-histidine transport via ABC system (ALAHISabc)
   H2O [cytosol] + ATP [cytosol] + L-alanyl-L-histidine [extracellular] → H+ [cytosol] + phosphate [cytosol] + ADP [cytosol] + L-alanyl-L-histidine [cytosol]
   Genes: g.30858.CDS.402 or g.30858.CDS.299 or g.30858.CDS.754 or g.30858.CDS.223 or g.30858.CDS.342 or g.30858.CDS.177 or g.30858.CDS.711 or g.30858.CDS.1157

9. L-alanyl-L-leucine transport via ABC system (ALALEUabc)
   H2O [cytosol] + ATP [cytosol] + L-alanyl-L-leucine [extracellular] → H+ [cytosol] + phosphate [cytosol] + ADP [cytosol] + L-alanyl-L-leucine [cytosol]
   Genes: g.30858.CDS.402 or g.30858.CDS.299 or g.30858.CDS.754 or g.30858.CDS.342 or g.30858.CDS.223 or g.30858.CDS.177 or g.30858.CDS.1157 or g.30858.CDS.711

10. L-alanyl-L-threonine transport via ABC system (ALATHRabc)
   H2O [cytosol] + ATP [cytosol] + L-alanyl-L-threonine [extracellular] → H+ [cytosol] + phosphate [cytosol] + ADP [cytosol] + L-alanyl-L-threonine [cytosol]
   Genes: g.30858.CDS.299 or g.30858.CDS.402 or g.30858.CDS.754 or g.30858.CDS.177 or g.30858.CDS.342 or g.30858.CDS.223 or g.30858.CDS.711 or g.30858.CDS.1157

11. L-alanine reversible transport via proton symport (ALAt2r)
   H+ [extracellular] + L-alanine [extracellular] ⇌ H+ [cytosol] + L-alanine [cytosol]
   Genes: g.30858.CDS.272

12. arbutin transport via PEP:Pyr PTS (ARBTpts)
   Phosphoenolpyruvate [cytosol] + Arbutin [extracellular] → pyruvate [cytosol] + Arbutin 6-phosphate [cytosol]
   Genes: g.30858.CDS.1884 and (g.30858.CDS.2206 or g.30858.CDS.1961) and g.30858.CDS.1349 and g.30858.CDS.1349 and g.30858.CDS.1349

13. L-arabinose transport via proton symport (ARBt2r)
   H+ [extracellular] + L-arabinose [extracellular] ⇌ H+ [cytosol] + L-arabinose [cytosol]
   Genes: g.30858.CDS.850

14. arsenite transport via diffusion (ASO3t)
   arsenite [extracellular] ⇌ arsenite [cytosol]
   Genes: g.30858.CDS.1137 or g.30858.CDS.1536

15. Arsenate transport via permease (ASO4t)
   arsenate [extracellular] ⇌ arsenate [cytosol]
   Genes: g.30858.CDS.1137 or g.30858.CDS.1536

16. L-asparate transport via proton symport (3 H) (ASPt2_3)
   3 H+ [extracellular] + L-aspartate(1-) [extracellular] → 3 H+ [cytosol] + L-aspartate(1-) [cytosol]
   Genes: (g.30858.CDS.1948 or g.30858.CDS.2318) and unknown gene

17. Biotin transport via ABC system (BTNabc)
   H2O [cytosol] + ATP [cytosol] + Biotin [extracellular] → H+ [cytosol] + phosphate [cytosol] + ADP [cytosol] + Biotin [cytosol]
   Genes: g.30858.CDS.263

18. Calcium transport via proton antiport, irreversible (CAt4i)
   H+ [cytosol] + calcium(2+) [extracellular] → H+ [extracellular] + calcium(2+) [cytosol]
   Genes: unknown gene

19. Cob(1)alamin transport via ABC system (CBL1abc), EC 3.6.3.33
   H2O [cytosol] + ATP [cytosol] + Cob(I)alamin [extracellular] → H+ [cytosol] + phosphate [cytosol] + ADP [cytosol] + Cob(I)alamin [cytosol]
   Genes: unknown gene and g.30858.CDS.2070 and unknown genes

20. Cob(II)alamin transport via ABC system (CBL2abc)
   H2O [cytosol] + ATP [cytosol] + Cob(II)alamin [extracellular] → H+ [cytosol] + phosphate [cytosol] + ADP [cytosol] + Cob(II)alamin [cytosol]
   Genes: g.30858.CDS.2070 and unknown genes

21. cadmium transport out via ABC system (CD2abc1), EC 3.6.3.3, 3.6.3.46
   H2O [cytosol] + ATP [cytosol] + Cadmium [cytosol] → H+ [cytosol] + phosphate [cytosol] + ADP [cytosol] + Cadmium [extracellular]
   Genes: g.30858.CDS.2290 or g.30858.CDS.1773 or g.30858.CDS.1580

22. L-cysteinylglycine transport via ABC system (CGLYabc)
   H2O [cytosol] + ATP [cytosol] + L-cysteinylglycine [extracellular] → H+ [cytosol] + phosphate [cytosol] + ADP [cytosol] + L-cysteinylglycine [cytosol]
   Genes: g.30858.CDS.299 or g.30858.CDS.402 or g.30858.CDS.754 or g.30858.CDS.342 or g.30858.CDS.223 or g.30858.CDS.177 or g.30858.CDS.1157 or g.30858.CDS.711

23. CO2 transporter via diffusion (CO2t)
   CO2 [extracellular] ⇌ CO2 [cytosol]
   Genes: unknown gene

24. D-alanine transport via proton symport (DALAt2r), EC 2.7.1.107
   H+ [extracellular] + D-alanine [extracellular] ⇌ H+ [cytosol] + D-alanine [cytosol]
   Genes: g.30858.CDS.2250 or g.30858.CDS.578 or g.30858.CDS.2215 or g.30858.CDS.272 or (unknown gene and (g.30858.CDS.2215 or g.30858.CDS.578 or g.30858.CDS.2250))

25. Deoxyribose transport via ABC system (DRIBabc)
   H2O [cytosol] + ATP [cytosol] + 2-deoxy-D-ribose [extracellular] → H+ [cytosol] + phosphate [cytosol] + ADP [cytosol] + 2-deoxy-D-ribose [cytosol]
   Genes: g.30858.CDS.2228 and g.30858.CDS.2333 and g.30858.CDS.2197 and g.30858.CDS.2082

26. d_Serine transport via proton symport (DSERt2r)
   H+ [extracellular] + D-serine [extracellular] ⇌ H+ [cytosol] + D-serine [cytosol]
   Genes: g.30858.CDS.578 or g.30858.CDS.2215 or g.30858.CDS.2250

27. iron (II) transport via ABC system (FE2abc)
   H2O [cytosol] + ATP [cytosol] + Fe2+ [extracellular] → H+ [cytosol] + phosphate [cytosol] + ADP [cytosol] + Fe2+ [cytosol]
   Genes: g.30858.CDS.499

28. Fe2 NAD oxidoreductase (FE2DH)
   H+ + NAD+ + 2 Fe2+ ⇌ NADH + 2 Fe3+  (cytosol)
   Genes: g.30858.CDS.634

29. iron (III) transport via ABC system (FE3abc), EC 3.6.3.30
   H2O [cytosol] + ATP [cytosol] + Fe3+ [extracellular] → H+ [cytosol] + phosphate [cytosol] + ADP [cytosol] + Fe3+ [cytosol]
   Genes: unknown gene

30. iron (III) dicitrate transport via ABC system (FEDCabc)
   H2O [cytosol] + ATP [cytosol] + 2 Citrate [extracellular] + Fe3+ [extracellular] → H+ [cytosol] + phosphate [cytosol] + ADP [cytosol] + 2 Citrate [cytosol] + Fe3+ [cytosol]
   Genes: g.30858.CDS.1181

31. Folate transport via proton simport (FOLt)
   H+ [extracellular] + Folate [extracellular] ⇌ H+ [cytosol] + Folate [cytosol]
   Genes: unknown gene

32. D-fructose transport via PEP:Pyr PTS (FRUpts)
   Phosphoenolpyruvate [cytosol] + D-Fructose [extracellular] → pyruvate [cytosol] + D-Fructose 1-phosphate [cytosol]
   Genes: (g.30858.CDS.1961 or g.30858.CDS.2206) and g.30858.CDS.2183 and g.30858.CDS.1884 and (g.30858.CDS.2026 or g.30858.CDS.2183) and g.30858.CDS.2183

33. Galactitol transport via PEP:Pyr PTS (GALTpts)
   Phosphoenolpyruvate [cytosol] + galactitol [extracellular] → pyruvate [cytosol] + Galactitol 1-phosphate [cytosol]
   Genes: unknown gene and g.30858.CDS.1251 and (g.30858.CDS.1453 or g.30858.CDS.1620) and (g.30858.CDS.1961 or g.30858.CDS.2206) and g.30858.CDS.1884

34. D-galactose transport  via proton symport (GALt2_2), EC 2.4.1.92
   2 H+ [extracellular] + D-Galactose [extracellular] ⇌ 2 H+ [cytosol] + D-Galactose [cytosol]
   Genes: g.30858.CDS.850 or g.30858.CDS.1182

35. D-glucosamine transport via PEP:Pyr PTS (GAMpts)
   Phosphoenolpyruvate [cytosol] + D-Glucosamine [extracellular] → pyruvate [cytosol] + D-Glucosamine 6-phosphate [cytosol]
   Genes: (g.30858.CDS.1961 or g.30858.CDS.2206) and g.30858.CDS.1884

36. D-glucose transport via PEP:Pyr PTS (GLCpts)
   Phosphoenolpyruvate [cytosol] + D-glucose [extracellular] → pyruvate [cytosol] + D-Glucose 6-phosphate [cytosol]
   Genes: unknown genes and g.30858.CDS.1541) or (g.30858.CDS.1541 and unknown gene and (g.30858.CDS.1961 or g.30858.CDS.2206) and g.30858.CDS.1884 and unknown gene)

37. D-glucose transport in via proton symport (GLCt2)
   H+ [extracellular] + D-glucose [extracellular] → H+ [cytosol] + D-glucose [cytosol]
   Genes: g.30858.CDS.1182

38. L-glutamine transport via ABC system (GLNabc), EC 3.6.3.21
   H2O [cytosol] + ATP [cytosol] + L-glutamine [extracellular] → H+ [cytosol] + phosphate [cytosol] + ADP [cytosol] + L-glutamine [cytosol]
   Genes: g.30858.CDS.2097 and unknown genes

39. L-glutamine reversible transport via proton symport (GLNt2r)
   H+ [extracellular] + L-glutamine [extracellular] ⇌ H+ [cytosol] + L-glutamine [cytosol]

40. Glycyl-L-asparagine transport via ABC system (GLYASNabc)
   H2O [cytosol] + ATP [cytosol] + Glycyl-L-asparagine [extracellular] → H+ [cytosol] + phosphate [cytosol] + ADP [cytosol] + Glycyl-L-asparagine [cytosol]
   Genes: g.30858.CDS.402 or g.30858.CDS.299 or g.30858.CDS.754 or g.30858.CDS.223 or g.30858.CDS.342 or g.30858.CDS.177 or g.30858.CDS.711 or g.30858.CDS.1157

41. Glycyl-L-aspartate transport via ABC system (GLYASPabc)
   H2O [cytosol] + ATP [cytosol] + Glycyl-L-aspartate [extracellular] → H+ [cytosol] + phosphate [cytosol] + ADP [cytosol] + Glycyl-L-aspartate [cytosol]
   Genes: g.30858.CDS.402 or g.30858.CDS.299 or g.30858.CDS.754 or g.30858.CDS.177 or g.30858.CDS.223 or g.30858.CDS.342 or g.30858.CDS.1157 or g.30858.CDS.711

42. Glycine betaine transport via ABC system (GLYBabc)
   H2O [cytosol] + ATP [cytosol] + glycine betaine [extracellular] → H+ [cytosol] + phosphate [cytosol] + ADP [cytosol] + glycine betaine [cytosol]
   Genes: g.30858.CDS.917 or g.30858.CDS.1236 or g.30858.CDS.1887 or g.30858.CDS.1585 or g.30858.CDS.1420

43. sn-Glycerol 3-phosphate transport via ABC system (GLYC3Pabc), EC 3.6.3.20
   H2O [cytosol] + ATP [cytosol] + Glycerol 3-phosphate [extracellular] → H+ [cytosol] + phosphate [cytosol] + ADP [cytosol] + Glycerol 3-phosphate [cytosol]
   Genes: g.30858.CDS.876 or g.30858.CDS.1378 or g.30858.CDS.134 or g.30858.CDS.912

44. Gly-Cys ABC transporter (GLYCYSabc)
   H2O [cytosol] + ATP [cytosol] + Gly-Cys [extracellular] → H+ [cytosol] + phosphate [cytosol] + ADP [cytosol] + Gly-Cys [cytosol]
   Genes: g.30858.CDS.299 or g.30858.CDS.402 or g.30858.CDS.754 or g.30858.CDS.177 or g.30858.CDS.342 or g.30858.CDS.223 or g.30858.CDS.711 or g.30858.CDS.1157

45. glycerol transport via channel (GLYCt), EC 1.1.3.15
   Glycerol [cytosol] ⇌ Glycerol [extracellular]
   Genes: g.30858.CDS.2260

46. Glycyl-L-glutamine transport via ABC system (GLYGLNabc)
   H2O [cytosol] + ATP [cytosol] + Glycyl-L-glutamine [extracellular] → H+ [cytosol] + phosphate [cytosol] + ADP [cytosol] + Glycyl-L-glutamine [cytosol]
   Genes: g.30858.CDS.299 or g.30858.CDS.402 or g.30858.CDS.754 or g.30858.CDS.223 or g.30858.CDS.342 or g.30858.CDS.177 or g.30858.CDS.1157 or g.30858.CDS.711

47. Glycyl-L-glutamate transport via ABC system (GLYGLUabc)
   H2O [cytosol] + ATP [cytosol] + Glycyl-L-glutamate [extracellular] → H+ [cytosol] + phosphate [cytosol] + ADP [cytosol] + Glycyl-L-glutamate [cytosol]
   Genes: g.30858.CDS.299 or g.30858.CDS.402 or g.30858.CDS.754 or g.30858.CDS.177 or g.30858.CDS.223 or g.30858.CDS.342 or g.30858.CDS.711 or g.30858.CDS.1157

48. transport of Glycylleucine by the apical PEPT1 amino acid transporters across the brush border cells of the enterocytes of the intestine and renal cells (GLYLEUPEPT1tc)
   H+ [extracellular] + Glycylleucine [extracellular] → H+ [cytosol] + Glycylleucine [cytosol]
   Genes: g.30858.CDS.402 or g.30858.CDS.299 or g.30858.CDS.754 or g.30858.CDS.177 or g.30858.CDS.342 or g.30858.CDS.223 or g.30858.CDS.711 or g.30858.CDS.1157

49. Glycyl-L-methionine transport via ABC system (GLYMETabc)
   H2O [cytosol] + ATP [cytosol] + Glycyl-L-methionine [extracellular] → H+ [cytosol] + phosphate [cytosol] + ADP [cytosol] + Glycyl-L-methionine [cytosol]
   Genes: g.30858.CDS.299 or g.30858.CDS.402 or g.30858.CDS.754 or g.30858.CDS.177 or g.30858.CDS.223 or g.30858.CDS.342 or g.30858.CDS.711 or g.30858.CDS.1157

50. Glycyl-L-phenylalanine transport via ABC system (GLYPHEabc)
   H2O [cytosol] + ATP [cytosol] + Glycylphenylalanine [extracellular] → H+ [cytosol] + phosphate [cytosol] + ADP [cytosol] + Glycylphenylalanine [cytosol]
   Genes: g.30858.CDS.402 or g.30858.CDS.299 or g.30858.CDS.754 or g.30858.CDS.177 or g.30858.CDS.223 or g.30858.CDS.342 or g.30858.CDS.1157 or g.30858.CDS.711

51. Glycyl-L-proline transport via ABC system (GLYPROabc)
   H2O [cytosol] + ATP [cytosol] + Glycylproline [extracellular] → H+ [cytosol] + phosphate [cytosol] + ADP [cytosol] + Glycylproline [cytosol]
   Genes: g.30858.CDS.299 or g.30858.CDS.402 or g.30858.CDS.754 or g.30858.CDS.177 or g.30858.CDS.342 or g.30858.CDS.223 or g.30858.CDS.711 or g.30858.CDS.1157

52. Glycyl-L-tyrosine transport via ABC system (GLYTYRabc)
   H2O [cytosol] + ATP [cytosol] + Glycyl-L-tyrosine [extracellular] → H+ [cytosol] + phosphate [cytosol] + ADP [cytosol] + Glycyl-L-tyrosine [cytosol]
   Genes: g.30858.CDS.402 or g.30858.CDS.299 or g.30858.CDS.754 or g.30858.CDS.223 or g.30858.CDS.342 or g.30858.CDS.177 or g.30858.CDS.1157 or g.30858.CDS.711

53. glycine reversible transport via proton symport (GLYt2r)
   H+ [extracellular] + Glycine [extracellular] ⇌ H+ [cytosol] + Glycine [cytosol]
   Genes: g.30858.CDS.2250 or g.30858.CDS.578 or g.30858.CDS.2215

54. H2O transport via diffusion (H2Ot)
   H2O [extracellular] ⇌ H2O [cytosol]
   Genes: unknown gene

55. Mercury (Hg+2) ABC transporter (HG2abc)
   H2O [cytosol] + ATP [cytosol] + Hg2+ [cytosol] → H+ [cytosol] + phosphate [cytosol] + ADP [cytosol] + Hg2+ [extracellular]
   Genes: g.30858.CDS.2290 or g.30858.CDS.1773 or g.30858.CDS.1580

56. Hypoxanthine transport (HYXNt)
   Hypoxanthine [extracellular] ⇌ Hypoxanthine [cytosol]
   Genes: g.30858.CDS.1376

57. inositol transport in via proton symport (INSTt2r), EC 2.6.1.42
   H+ [extracellular] + myo-inositol [extracellular] ⇌ H+ [cytosol] + myo-inositol [cytosol]
   Genes: g.30858.CDS.1859

58. L-lysine reversible transport via proton symport (LYSt2r)
   H+ [extracellular] + L-lysinium(1+) [extracellular] ⇌ H+ [cytosol] + L-lysinium(1+) [cytosol]
   Genes: g.30858.CDS.1015

59. L-lactate reversible transport via proton symport (L_LACt2r)
   H+ [extracellular] + (S)-lactate [extracellular] ⇌ H+ [cytosol] + (S)-lactate [cytosol]
   Genes: g.30858.CDS.2282

60. maltohexaose transport via ABC system (MALTHXabc)
   H2O [cytosol] + ATP [cytosol] + Maltohexaose [extracellular] → H+ [cytosol] + phosphate [cytosol] + ADP [cytosol] + Maltohexaose [cytosol]
   Genes: g.30858.CDS.964 or g.30858.CDS.386 or g.30858.CDS.1436 or g.30858.CDS.642 or g.30858.CDS.44 or g.30858.CDS.207 or g.30858.CDS.375

61. Maltotriose transport via ABC system (MALTTRabc), EC 3.6.3
   H2O [cytosol] + ATP [cytosol] + maltotriose [extracellular] → H+ [cytosol] + phosphate [cytosol] + ADP [cytosol] + maltotriose [cytosol]
   Genes: (g.30858.CDS.964 or g.30858.CDS.386) and (g.30858.CDS.1436 or g.30858.CDS.642 or g.30858.CDS.44) and (g.30858.CDS.207 or g.30858.CDS.375) and unknown gene

62. maltose transport via ABC system (MALTabc), EC 3.6.3.19
   H2O [cytosol] + ATP [cytosol] + Maltose [extracellular] → H+ [cytosol] + phosphate [cytosol] + ADP [cytosol] + Maltose [cytosol]
   Genes: (g.30858.CDS.642 or g.30858.CDS.1436 or g.30858.CDS.44) and (g.30858.CDS.386 or g.30858.CDS.964) and (g.30858.CDS.207 or g.30858.CDS.375)

63. maltose transport via PEP:Pyr PTS (MALTpts)
   Phosphoenolpyruvate [cytosol] + Maltose [extracellular] → pyruvate [cytosol] + Maltose 6-phosphate [cytosol]
   Genes: g.30858.CDS.1884 and unknown gene and (g.30858.CDS.2206 or g.30858.CDS.1961) and unknown gene

64. D-mannose transport via PEP:Pyr PTS (MANpts)
   Phosphoenolpyruvate [cytosol] + D-Mannose [extracellular] → pyruvate [cytosol] + D-Mannose 6-phosphate [cytosol]
   Genes: g.30858.CDS.2158 and g.30858.CDS.1884 and g.30858.CDS.2158 and (g.30858.CDS.1961 or g.30858.CDS.2206) and g.30858.CDS.2158

65. L-methionyl-L-alanine transport via ABC system (METALAabc)
   H2O [cytosol] + ATP [cytosol] + L-methionyl-L-alanine [extracellular] → H+ [cytosol] + phosphate [cytosol] + ADP [cytosol] + L-methionyl-L-alanine [cytosol]
   Genes: g.30858.CDS.402 or g.30858.CDS.299 or g.30858.CDS.754 or g.30858.CDS.342 or g.30858.CDS.223 or g.30858.CDS.177 or g.30858.CDS.1157 or g.30858.CDS.711

66. D-methionine transport via ABC system (METDabc)
   H2O [cytosol] + ATP [cytosol] + D-Methionine [extracellular] → H+ [cytosol] + phosphate [cytosol] + ADP [cytosol] + D-Methionine [cytosol]
   Genes: unknown gene and g.30858.CDS.77 and g.30858.CDS.130

67. L-methionine S-oxide transport via ABC system (METSOX1abc)
   H2O [cytosol] + ATP [cytosol] + L-Methionine Sulfoxide [extracellular] → H+ [cytosol] + phosphate [cytosol] + ADP [cytosol] + L-Methionine Sulfoxide [cytosol]
   Genes: g.30858.CDS.130 and g.30858.CDS.77 and unknown gene

68. L-methionine-S-oxide reductase, reversible (METSOXR1r), EC 1.8.4.13, 1.8.4.14
   Reduced thioredoxin + L-Methionine Sulfoxide ⇌ H2O + L-methionine + Oxidized thioredoxin  (cytosol)
   Genes: g.30858.CDS.1763

69. L-methionine R-oxide transport via ABC system (METSOX2abc)
   H2O [cytosol] + ATP [cytosol] + L-methionine-R-sulfoxide [extracellular] → H+ [cytosol] + phosphate [cytosol] + ADP [cytosol] + L-methionine-R-sulfoxide [cytosol]
   Genes: unknown gene and g.30858.CDS.130 and g.30858.CDS.77

70. L-methionine transport via ABC system (METabc)
   H2O [cytosol] + ATP [cytosol] + L-methionine [extracellular] → H+ [cytosol] + phosphate [cytosol] + ADP [cytosol] + L-methionine [cytosol]
   Genes: g.30858.CDS.130 and g.30858.CDS.77 and unknown gene

71. Menaquinone secretion (menaquinone 7) (MK7te)
   Menaquinone 7 [extracellular] → Menaquinone 7 [cytosol]
   Genes: unknown gene

72. mannitol transport via PEP:Pyr PTS (MNLpts)
   Phosphoenolpyruvate [cytosol] + D-Mannitol [extracellular] → pyruvate [cytosol] + D-Mannitol 1-phosphate [cytosol]
   Genes: unknown genes and (g.30858.CDS.1961 or g.30858.CDS.2206) and unknown gene and g.30858.CDS.1884

73. manganese transport via ABC system (MNabc), EC 3.6.3.35
   H2O [cytosol] + ATP [cytosol] + Mn2+ [extracellular] → H+ [cytosol] + phosphate [cytosol] + ADP [cytosol] + Mn2+ [cytosol]
   Genes: (g.30858.CDS.2023 or g.30858.CDS.78) and g.30858.CDS.2351 and (g.30858.CDS.219 or g.30858.CDS.2133) and (g.30858.CDS.451 or g.30858.CDS.368 or g.30858.CDS.2223)

74. manganese transport in via proton symport (MNt2)
   H+ [extracellular] + Mn2+ [extracellular] → H+ [cytosol] + Mn2+ [cytosol]
   Genes: g.30858.CDS.9

75. sodium proton antiporter (H:NA is 1:1) (NAt3_1)
   H+ [extracellular] + Sodium [cytosol] ⇌ H+ [cytosol] + Sodium [extracellular]
   Genes: g.30858.CDS.1821

76. NH4tb, EC 3.2.1.18
   Ammonium [extracellular] ⇌ Ammonium [cytosol]
   Genes: g.30858.CDS.1783 or g.30858.CDS.1130

77. o2 transport (diffusion) (O2t), EC 3.1.3.5
   O2 [extracellular] ⇌ O2 [cytosol]
   Genes: unknown gene

78. Octadecanoate transport via proton symport (OCDCAt2)
   H+ [extracellular] + octadecanoate (n-C18:0) [extracellular] → H+ [cytosol] + octadecanoate (n-C18:0) [cytosol]
   Genes: unknown gene

79. Lead (Pb+2) ABC transporter (PBt)
   H2O [cytosol] + ATP [cytosol] + Lead [cytosol] → H+ [cytosol] + phosphate [cytosol] + ADP [cytosol] + Lead [extracellular]
   Genes: g.30858.CDS.2290 or g.30858.CDS.1773 or g.30858.CDS.1580

80. L-phenylalanine reversible transport via proton symport (PHEt2r)
   H+ [extracellular] + L-phenylalanine [extracellular] ⇌ H+ [cytosol] + L-phenylalanine [cytosol]
   Genes: unknown gene and g.30858.CDS.208

81. phosphate transport via ABC system (PIabc), EC 3.6.3.27
   H2O [cytosol] + ATP [cytosol] + phosphate [extracellular] → H+ [cytosol] + 2 phosphate [cytosol] + ADP [cytosol]
   Genes: g.30858.CDS.1360 and g.30858.CDS.1180 and g.30858.CDS.1476 and g.30858.CDS.1079

82. PIt6b, EC 3.2.1.18
   H+ [extracellular] + phosphate [extracellular] ⇌ H+ [cytosol] + phosphate [cytosol]
   Genes: g.30858.CDS.389

83. Pantothenate sodium symporter (PNTOt4)
   Sodium [extracellular] + (R)-Pantothenate [extracellular] → Sodium [cytosol] + (R)-Pantothenate [cytosol]
   Genes: unknown gene

84. Diphosphate export via proton symport (PPIt2e)
   H+ [cytosol] + Diphosphate [cytosol] → H+ [extracellular] + Diphosphate [extracellular]
   Genes: g.30858.CDS.389

85. L-proline transport via ABC system (PROabc)
   H2O [cytosol] + ATP [cytosol] + L-proline [extracellular] → H+ [cytosol] + phosphate [cytosol] + ADP [cytosol] + L-proline [cytosol]
   Genes: g.30858.CDS.917 or g.30858.CDS.1236 or g.30858.CDS.1887 or g.30858.CDS.1585

86. salicin transport via PEP:Pyr PTS (SALCpts)
   Phosphoenolpyruvate [cytosol] + Salicin [extracellular] → pyruvate [cytosol] + Salicin 6-phosphate [cytosol]
   Genes: g.30858.CDS.1884 and g.30858.CDS.1349 and (g.30858.CDS.2206 or g.30858.CDS.1961) and g.30858.CDS.1349 and g.30858.CDS.1349

87. D sorbitol transport via PEPPyr PTS (SBTpts)
   Phosphoenolpyruvate [cytosol] + D-glucitol [extracellular] → pyruvate [cytosol] + D-Sorbitol 6-phosphate [cytosol]
   Genes: g.30858.CDS.1884 and unknown gene and g.30858.CDS.1342 and (g.30858.CDS.1961 or g.30858.CDS.2206) and unknown gene

88. L-serine reversible transport via proton symport (SERt2r)
   H+ [extracellular] + L-serine [extracellular] ⇌ H+ [cytosol] + L-serine [cytosol]
   Genes: g.30858.CDS.578 or g.30858.CDS.2215 or g.30858.CDS.2250

89. sulfate transport in via proton symport (SO4t2)
   H+ [extracellular] + sulfate [extracellular] ⇌ H+ [cytosol] + sulfate [cytosol]
   Genes: unknown gene

90. spermidine transport via ABC system (SPMDabc), EC 3.6.3.31
   H2O [cytosol] + ATP [cytosol] + Spermidine [extracellular] → H+ [cytosol] + phosphate [cytosol] + ADP [cytosol] + Spermidine [cytosol]
   Genes: unknown gene

91. Succintate transport via proton symport (3 H) (SUCCt2_3)
   3 H+ [extracellular] + Succinate [extracellular] → 3 H+ [cytosol] + Succinate [cytosol]
   Genes: unknown gene and (g.30858.CDS.2318 or g.30858.CDS.1948)

92. succinate transport via proton symport (SUCCt2r)
   H+ [extracellular] + Succinate [extracellular] ⇌ H+ [cytosol] + Succinate [cytosol]

93. sucrose transport via PEP:Pyr PTS (SUCpts), EC 2.7.1.69
   Phosphoenolpyruvate [cytosol] + Sucrose [extracellular] → pyruvate [cytosol] + Sucrose 6-phosphate [cytosol]
   Genes: unknown genes and (g.30858.CDS.1961 or g.30858.CDS.2206) and g.30858.CDS.1884

94. thiamine transport via ABC system (THMabc)
   H2O [cytosol] + ATP [cytosol] + Thiamin [extracellular] → H+ [cytosol] + phosphate [cytosol] + ADP [cytosol] + Thiamin [cytosol]
   Genes: unknown gene and g.30858.CDS.2154 and g.30858.CDS.2154

95. trehalose transport via PEP:Pyr PTS (TREpts), EC 2.7.1.69
   Phosphoenolpyruvate [cytosol] + Trehalose [extracellular] → pyruvate [cytosol] + alpha,alpha-Trehalose 6-phosphate [cytosol]
   Genes: (g.30858.CDS.1961 or g.30858.CDS.2206) and unknown genes and g.30858.CDS.1884

96. L-tryptophan reversible transport via proton symport (TRPt2r)
   H+ [extracellular] + L-tryptophan [extracellular] ⇌ H+ [cytosol] + L-tryptophan [cytosol]
   Genes: g.30858.CDS.208

97. Tetradecanoate transport via proton symport (TTDCAt2)
   H+ [extracellular] + tetradecanoate (n-C14:0) [extracellular] → H+ [cytosol] + tetradecanoate (n-C14:0) [cytosol]
   Genes: unknown gene

98. L-tyrosine reversible transport via proton symport (TYRt2r)
   H+ [extracellular] + L-tyrosine [extracellular] ⇌ H+ [cytosol] + L-tyrosine [cytosol]
   Genes: g.30858.CDS.208

99. uracil transport in via proton symport reversible (URAt2r)
   H+ [extracellular] + uracil [extracellular] ⇌ H+ [cytosol] + uracil [cytosol]
   Genes: g.30858.CDS.1808

100. D-xylose reversible transport (XYLt), EC 1.1.1.204
   aldehydo-D-xylose [extracellular] ⇌ aldehydo-D-xylose [cytosol]
   Genes: g.30858.CDS.850

101. zinc transport via ABC system (ZNabc), EC 3.6.3.5
   H2O [cytosol] + ATP [cytosol] + Zinc [extracellular] → H+ [cytosol] + phosphate [cytosol] + ADP [cytosol] + Zinc [cytosol]
   Genes: (g.30858.CDS.495 or g.30858.CDS.1221) and g.30858.CDS.1776 and (g.30858.CDS.1380 or g.30858.CDS.635)

102. Y+LAT2 Utilized transport (r1667)
   L-argininium(1+) [extracellular] + Ornithine [cytosol] ⇌ L-argininium(1+) [cytosol] + Ornithine [extracellular]
   Genes: g.30858.CDS.1160 or g.30858.CDS.1905

103. Major Facilitator(MFS) TCDB:2.A.1.14.6 (r2137)
   Chloride [extracellular] ⇌ Chloride [cytosol]
   Genes: g.30858.CDS.2068

104. L-cysteine reversible transport via proton symport (CYSt2r)
   H+ [extracellular] + L-cysteine [extracellular] ⇌ H+ [cytosol] + L-cysteine [cytosol]

105. L-glutamate transport via proton symport, reversible (GLUt2r)
   H+ [extracellular] + L-glutamate(1-) [extracellular] ⇌ H+ [cytosol] + L-glutamate(1-) [cytosol]

106. L-histidine reversible transport via proton symport (HISt2r)
   H+ [extracellular] + L-histidine [extracellular] ⇌ H+ [cytosol] + L-histidine [cytosol]

107. L-leucine reversible transport via proton symport (LEUt2r)
   H+ [extracellular] + L-leucine [extracellular] ⇌ H+ [cytosol] + L-leucine [cytosol]

108. L-threonine reversible transport via proton symport (THRt2r)
   H+ [extracellular] + L-threonine [extracellular] ⇌ H+ [cytosol] + L-threonine [cytosol]

109. L-asparagine reversible transport via proton symport (ASNt2r)
   H+ [extracellular] + L-asparagine [extracellular] ⇌ H+ [cytosol] + L-asparagine [cytosol]

110. meso-2,6-Diaminoheptanedioate transport via proton symport, reversible (26DAPt2r)
   H+ [extracellular] + meso-2,6-Diaminoheptanedioate [extracellular] ⇌ H+ [cytosol] + meso-2,6-Diaminoheptanedioate [cytosol]

111. Heme transport via ABC system (HEMEti), EC 3.6.3.41
   H2O [cytosol] + ATP [cytosol] + Protoheme [extracellular] → H+ [cytosol] + phosphate [cytosol] + ADP [cytosol] + Protoheme [cytosol]

112. deoxycytidine transport in via proton symport reversible (DCYTt2r)
   H+ [extracellular] + Deoxycytidine [extracellular] ⇌ H+ [cytosol] + Deoxycytidine [cytosol]

113. acetaldehyde reversible transport (ACALDt)
   acetaldehyde [extracellular] ⇌ acetaldehyde [cytosol]

114. Nicotinic acid transport by proton symport reversible (NACt2r)
   H+ [cytosol] + Nicotinate [cytosol] ⇌ H+ [extracellular] + Nicotinate [extracellular]

115. acetate transporter (ACtr)
   acetate [extracellular] ⇌ acetate [cytosol]

116. formate transport via diffusion (FORt)
   Formate [extracellular] ⇌ Formate [cytosol]

117. D-lactate transport via proton symport (D_LACt2)
   H+ [extracellular] + (R)-lactate [extracellular] ⇌ H+ [cytosol] + (R)-lactate [cytosol]

118. Propionate transport via proton symport reversible (PPAt2r)
   H+ [cytosol] + propionate [cytosol] ⇌ H+ [extracellular] + propionate [extracellular]

119. Isovalerate transport via proton symport (ISOVALt2r)
   H+ [extracellular] + Isovalerate, 3-Methylbutanoate [extracellular] ⇌ H+ [cytosol] + Isovalerate, 3-Methylbutanoate [cytosol]

120. Isocaproate transport via proton symport (ISOCAPRt2r)
   H+ [extracellular] + Isocaproate [extracellular] ⇌ H+ [cytosol] + Isocaproate [cytosol]

121. L-valine reversible transport via proton symport (VALt2r)
   H+ [extracellular] + L-valine [extracellular] ⇌ H+ [cytosol] + L-valine [cytosol]

122. Siroheme transport via ABC system (SHEMEabc)
   H2O [cytosol] + ATP [cytosol] + Siroheme [extracellular] → H+ [cytosol] + phosphate [cytosol] + ADP [cytosol] + Siroheme [cytosol]

123. Glycoaldehydye reversible transport (GCALDt)
   glycolaldehyde [extracellular] ⇌ glycolaldehyde [cytosol]

124. Pyridoxal transport via ECF transporter (PYDXabc)
   H2O [cytosol] + ATP [cytosol] + Pyridoxal [extracellular] → H+ [cytosol] + phosphate [cytosol] + ADP [cytosol] + Pyridoxal [cytosol]

125. Pyridoxine transport via ECF transporter (PYDXNabc)
   H2O [cytosol] + ATP [cytosol] + Pyridoxine [extracellular] → H+ [cytosol] + phosphate [cytosol] + ADP [cytosol] + Pyridoxine [cytosol]

126. Pyridoxamine transport via ECF transporter (PYDAMabc)
   H2O [cytosol] + ATP [cytosol] + Pyridoxamine [extracellular] → H+ [cytosol] + phosphate [cytosol] + ADP [cytosol] + Pyridoxamine [cytosol]

127. 4-aminobenzoic acid transport via proton symport (4ABZt2)
   H+ [extracellular] + 4-Aminobenzoate [extracellular] → H+ [cytosol] + 4-Aminobenzoate [cytosol]

128. AMP transport in/out via proton symport (AMPt2r)
   H+ [extracellular] + AMP [extracellular] ⇌ H+ [cytosol] + AMP [cytosol]

129. guanine transport in via proton symport reversible (GUAt2r)
   H+ [extracellular] + Guanine [extracellular] ⇌ H+ [cytosol] + Guanine [cytosol]

130. L-aspartate transport in via proton symport (ASPt2)
   H+ [extracellular] + L-aspartate(1-) [extracellular] → H+ [cytosol] + L-aspartate(1-) [cytosol]

131. L arginine transport in via proton symport (ARGt2)
   H+ [extracellular] + L-argininium(1+) [extracellular] → H+ [cytosol] + L-argininium(1+) [cytosol]

132. cobalt transport in/out via permease (no H+) (COBALTt5)
   Co2+ [cytosol] ⇌ Co2+ [extracellular]
   Genes: g.30858.CDS.140

133. Cobalt transport via ABC system (Coabc)
   H2O [cytosol] + ATP [cytosol] + Co2+ [extracellular] → H+ [cytosol] + phosphate [cytosol] + ADP [cytosol] + Co2+ [cytosol]

134. Copper transport via ABC system (Cuabc), EC 3.6.3.4
   H2O [cytosol] + ATP [cytosol] + Cu2+ [extracellular] → H+ [cytosol] + phosphate [cytosol] + ADP [cytosol] + Cu2+ [cytosol]
   Genes: g.30858.CDS.2290 or g.30858.CDS.1773 or g.30858.CDS.1580

135. Copper export via ATPase (Cut1), EC 3.6.3, 3.6.3.4
   H2O [cytosol] + ATP [cytosol] + Cu2+ [cytosol] → H+ [cytosol] + phosphate [cytosol] + ADP [cytosol] + Cu2+ [extracellular]
   Genes: g.30858.CDS.2290 or g.30858.CDS.1773 or g.30858.CDS.1580

136. H+/K+ gastric/non-gastric P-ATPase and ABC ATPase (HKt), EC 3.6.3.10
   H2O [cytosol] + ATP [cytosol] + potassium [extracellular] → H+ [extracellular] + phosphate [cytosol] + ADP [cytosol] + potassium [cytosol]
   Genes: g.30858.CDS.2267 or g.30858.CDS.2121 or g.30858.CDS.2004

137. potassium transport via uniport reversible (facilitated diffusion) (Kt1r)
   potassium [extracellular] ⇌ potassium [cytosol]
   Genes: g.30858.CDS.2300

138. potassium proton antiporter irreversible (Kt3)
   H+ [extracellular] + potassium [cytosol] → H+ [cytosol] + potassium [extracellular]
   Genes: g.30858.CDS.1226 or g.30858.CDS.1087

139. magnesium transport via ABC system (MG2abc), EC 3.6.3.2
   H2O [cytosol] + ATP [cytosol] + magnesium [extracellular] → H+ [cytosol] + phosphate [cytosol] + ADP [cytosol] + magnesium [cytosol]
   Genes: unknown gene

140. magnesium transport in/out via permease (no H+) (MGt5)
   magnesium [cytosol] ⇌ magnesium [extracellular]
   Genes: g.30858.CDS.140

141. D-ribose transport out via ABC system (RIBABCte)
   H2O [cytosol] + ATP [cytosol] + D-ribose [cytosol] → H+ [cytosol] + phosphate [cytosol] + ADP [cytosol] + D-ribose [extracellular]
   Genes: g.30858.CDS.2228 and g.30858.CDS.2333 and g.30858.CDS.2082 and g.30858.CDS.2197

142. D-ribose transport via ABC system (RIBabc), EC 3.6.3.17
   H2O [cytosol] + ATP [cytosol] + D-ribose [extracellular] → H+ [cytosol] + phosphate [cytosol] + ADP [cytosol] + D-ribose [cytosol]
   Genes: g.30858.CDS.2228 and g.30858.CDS.2333 and g.30858.CDS.2082 and g.30858.CDS.2197

Genes: g.30858.CDS.1571, g.30858.CDS.1922, g.30858.CDS.2206, g.30858.CDS.1961, g.30858.CDS.1884, g.30858.CDS.2070, g.30858.CDS.402, g.30858.CDS.299, g.30858.CDS.754, g.30858.CDS.177, g.30858.CDS.342, g.30858.CDS.223, g.30858.CDS.711, g.30858.CDS.1157, g.30858.CDS.272, g.30858.CDS.1349, g.30858.CDS.850, g.30858.CDS.1137, g.30858.CDS.1536, g.30858.CDS.1948, g.30858.CDS.2318, g.30858.CDS.263, g.30858.CDS.2290, g.30858.CDS.1773, g.30858.CDS.1580, g.30858.CDS.140, g.30858.CDS.2250, g.30858.CDS.578, g.30858.CDS.2215, g.30858.CDS.2228, g.30858.CDS.2333, g.30858.CDS.2197, g.30858.CDS.2082, g.30858.CDS.634, g.30858.CDS.499, g.30858.CDS.1181, g.30858.CDS.2183, g.30858.CDS.2026, g.30858.CDS.1251, g.30858.CDS.1453, g.30858.CDS.1620, g.30858.CDS.1182, g.30858.CDS.1541, g.30858.CDS.2097, g.30858.CDS.917, g.30858.CDS.1236, g.30858.CDS.1887, g.30858.CDS.1585, g.30858.CDS.1420, g.30858.CDS.876, g.30858.CDS.1378, g.30858.CDS.134, g.30858.CDS.912, g.30858.CDS.2260, g.30858.CDS.2267, g.30858.CDS.2121, g.30858.CDS.2004, g.30858.CDS.1376, g.30858.CDS.1859, g.30858.CDS.2300, g.30858.CDS.1015, g.30858.CDS.2282, g.30858.CDS.964, g.30858.CDS.386, g.30858.CDS.1436, g.30858.CDS.642, g.30858.CDS.44, g.30858.CDS.207, g.30858.CDS.375, g.30858.CDS.2158, g.30858.CDS.77, g.30858.CDS.130, g.30858.CDS.1763, g.30858.CDS.2023, g.30858.CDS.78, g.30858.CDS.2351, g.30858.CDS.219, g.30858.CDS.2133, g.30858.CDS.451, g.30858.CDS.368, g.30858.CDS.2223, g.30858.CDS.9, g.30858.CDS.1821, g.30858.CDS.1783, g.30858.CDS.1130, g.30858.CDS.208, g.30858.CDS.1360, g.30858.CDS.1180, g.30858.CDS.1476, g.30858.CDS.1079, g.30858.CDS.389, g.30858.CDS.1342, g.30858.CDS.2154, g.30858.CDS.1808, g.30858.CDS.495, g.30858.CDS.1221, g.30858.CDS.1776, g.30858.CDS.1380, g.30858.CDS.635, g.30858.CDS.1160, g.30858.CDS.1905, g.30858.CDS.2068, g.30858.CDS.1226, g.30858.CDS.1087